One subsystem of MEint3163Balanced (celawson87/reverseEcology), a genome-scale metabolic model of an organism or community that the file does not name: 6 reactions and 4 genes.

- ATP + D-Glutamate + UDP-N-acetylmuramoyl-L-alanine → H+ + Phosphate + ADP + UDP-N-acetylmuramoyl-L-alanyl-D-glutamate in the cytoplasm. UDP-N-acetylmuramoyl-L-alanine:D-glutamate ligase(ADP-forming) (EC 6.3.2.9), encoded by kb|g.236116.CDS.1463.
- UDP-N-acetylmuramoyl-L-alanyl-D-glutamyl-6-carboxy-L-lysyl-D-alanyl- D-alanine + Undecaprenylphosphate ⇌ UMP + Undecaprenyl-diphospho-N-acetylmuramoyl-L-alanyl-D-glutamyl-meso-2-6-diaminopimeloyl-D-alanyl-D-alanine in the cytoplasm. UDPMurAc(oyl-L-Ala-D-gamma-Glu-L-Lys-D-Ala-D-Ala):undecaprenyl- (EC 2.7.8.13), encoded by kb|g.236116.CDS.1464.
- Undecaprenylphosphate + UDPMurAc(oyl-L-Ala-D-gamma-Glu-L-Lys-D-Ala-D-Ala) ⇌ MurAc(oyl-L-Ala-D-gamma-Glu-L-Lys-D-Ala-D-Ala)-diphospho- undecaprenol + UMP in the cytoplasm. UDPMurAc(oyl-L-Ala-D-gamma-Glu-L-Lys-D-Ala-D-Ala):undecaprenyl- (EC 2.7.8.13), encoded by kb|g.236116.CDS.1464.
- UDP-N-acetylglucosamine + MurAc(oyl-L-Ala-D-gamma-Glu-L-Lys-D-Ala-D-Ala)-diphospho- undecaprenol ⇌ UDP + Undecaprenyl-diphospho-N-acetylmuramoyl-(N-acetylglucosamine)-L-alanyl-gamma-D-glutamyl-L-lysyl-D-alanyl-D-alanine in the cytoplasm. UDP-N-acetylglucosamine-N-acetylmuramyl-(pentapeptide)pyrophosphoryl-undecaprenol N-acetylglucosamine transferase (EC 2.4.1.227), encoded by kb|g.236116.CDS.1461.
- UDP-N-acetylglucosamine + Undecaprenyl-diphospho-N-acetylmuramoyl-L-alanyl-D-glutamyl-meso-2-6-diaminopimeloyl-D-alanyl-D-alanine ⇌ Undecaprenyl-diphospho-N-acetylmuramoyl--N-acetylglucosamine-L-ala-D-glu-meso-2-6-diaminopimeloyl-D-ala-D-ala + UDP in the cytoplasm. UDP-N-acetylglucosamine-N-acetylmuramyl-(pentapeptide)pyrophosphoryl-undecaprenol N-acetylglucosamine transferase (EC 2.4.1.227), encoded by kb|g.236116.CDS.1461.
- ATP + 2 D-Alanine → H+ + Phosphate + ADP + Ala-Ala in the cytoplasm. D-AlanineD-Alanine ligase (ADP-forming) (EC 6.3.2.4), encoded by kb|g.236116.CDS.1441.

Genes: kb|g.236116.CDS.1463, kb|g.236116.CDS.1461, kb|g.236116.CDS.1464, kb|g.236116.CDS.1441

Subsystem: Peptidoglycan Biosynthesis|Peptidoglycan Biosynthesis 2